# Cardiolipin Biosynthesis CL(16:0/16:1(8Z)/18:1(8Z)/16:1(8Z)) (SMP0301640)

Organism: Mus musculus
Category: Metabolite Pathway / Metabolic

## Summary
Cardiolipin (CL) is an important component of the inner mitochondrial membrane where it constitutes about 20% of the total lipid composition. It is essential for the optimal function of numerous enzymes that are involved in mitochondrial energy metabolism (Wikipedia). Cardiolipin biosynthesis occurs mainly in the mitochondria, but there also exists an alternative synthesis route for CDP-diacylglycerol that takes place in the endoplasmic reticulum. This second route may supplement this pathway. All membrane-localized enzymes are coloured dark green in the image. First, dihydroxyacetone phosphate (or glycerone phosphate) from glycolysis is used by the cytosolic enzyme glycerol-3-phosphate dehydrogenase [NAD(+)] to synthesize sn-glycerol 3-phosphate. Second, the mitochondrial outer membrane enzyme glycerol-3-phosphate acyltransferase esterifies an acyl-group to the sn-1 position of sn-glycerol 3-phosphate to form 1-acyl-sn-glycerol 3-phosphate (lysophosphatidic acid or LPA). Third, the enzyme 1-acyl-sn-glycerol-3-phosphate acyltransferase converts LPA into phosphatidic acid (PA or 1,2-diacyl-sn-glycerol 3-phosphate) by esterifying an acyl-group to the sn-2 position of the glycerol backbone. PA is then transferred to the inner mitochondrial membrane to continue cardiolipin synthesis. Fourth, magnesium-dependent phosphatidate cytidylyltransferase catalyzes the conversion of PA into CDP-diacylglycerol. Fifth, CDP-diacylglycerol--glycerol-3-phosphate 3-phosphatidyltransferase synthesizes phosphatidylglycerophosphate (PGP). Sixth, phosphatidylglycerophosphatase and protein-tyrosine phosphatase dephosphorylates PGP to form phosphatidylglycerol (PG). Last, cardiolipin synthase catalyzes the synthesis of cardiolipin by transferring a phosphatidyl group from a second CDP-diacylglycerol to PG. It requires a divalent metal cation cofactor.

## References
PMID 3027100, PMID 3755721, PMID 3015943, PMID 1721057, PMID 16682971, PMID 16141072